NT5037 (franciscozorrilla/melanie_screen_GEMs): Exchange and demand reactions
Organism: an organism or community that the file does not name
194 reactions.

Boundary reactions, extracellular space, both ways: D-Glucose; H2O; 2,3-diaminopropionate; H+; 2 Hydroxymethyl phenol; 2-Phosphoglycolate; L-Leucine; 3 Hydroxyphenylacetic acid; 3-Oxoadipate; 4-Hydroxybenzoate; L-Alanine; Chloride; L-alanine-D-glutamate-meso-2,6-diaminoheptanedioate-D-alanine; 5-Dehydro-D-gluconate; Dextrin; L-Arabinose; 4-Aminobutanoate; Acetaldehyde; N-Acetyl-D-glucosamine; Acetate; Choline; N-Acetyl-D-mannosamine; N-Acetylmuramate; Phosphate; Riboflavin; R Acetoin; Ammonium; Adenine; L-Malate; D-Alanyl-D-alanine; D-Alanine; L-Glutamine; Glycine; L-Serine; L-Threonine; L-Arginine; Allantoin; Cys-Gly; Maltose; Maltotriose; Starch n=1200 repeat units (300 repeat units amylose, 900 repeat units amylopectin, corresponds to potatoe starch); Amylose (n=300 repeat units, alpha-1,4-glc); N-Acetyl-D-glucosamine(anhydrous)N-Acetylmuramic acid; D Arabinose; Fe3+; Arbutin; L-Lysine; Ornithine; L-Aspartate; Arsenite; Arsenate; Potassium; L-Proline; Beta-Alanine; Cellobiose; Methanol; Alpha Methyl D glucoside; Beta Methylglucoside; Butyrate (n-C4:0); Benzoate; Calcium; 1,5-Diaminopentane; Choline sulfate; Magnesium; Mn2+; Co2+; Zinc; Succinate; Formate; CO2; Carbon monoxide; L-Carnitine; Cytosine; Crotonobetaine; Cu2+; O2; L-Glutamate; Decanoate (n-C10:0); Deoxyribose; D-Serine; D-Galacturonate; Ethanolamine; Ethanol; H2; Fe2+; Folate; D-Fructose; Fructoselysine; Fumarate; Sn-Glycero-3-phosphocholine; Sn-Glycero-3-phosphoethanolamine; Sn-Glycero-3-phospho-1-inositol; Glycerophosphoserine; D-Galactose; Galactomannan(n=4 repeat units mannose, alpha-1,4 man); Galactomannan(n=6 repeat units mannose, alpha-1,4 man); Galactitol; D-Glucosamine; Reduced glutathione; D-Gluconate; Glucomannan (n=4 repeat units, glc beta-1,4 man); Glucomannan (n=6 repeat units, glc beta-1,4 man); D Gluconate; D-Glucuronate; Glycerol 3-phosphate; D-Glyceraldehyde; Glycine betaine; Glycolate; Glycogen (n=1500 repeat units) (glc alpha 1,4/6 glc); Glycerol; Oxidized glutathione; Hydrogen peroxide; Guanine; Hydrogen sulfide; Protoheme; L-Histidine; 4-Hydroxyphenylacetate; Hydroquinone; Hypoxanthine; Taurine; L-Idonate; L-Isoleucine; Myo-Inositol; Lactose; Lipoate; L-Lactate; Maltoheptaose; Maltohexaose; Maltopentaose; Maltotetraose; D-Mannose; Mannobiose (beta-1,4); Mannotriose (beta-1,4); Mannotetraose; Two linked disacharide pentapeptide murein units (uncrosslinked, middle of chain); Two disacharide linked murein units, pentapeptide crosslinked tetrapeptide (A2pm->D-ala) (middle of chain); Two disacharide linked murein units, pentapeptide corsslinked tripeptide (A2pm->A2pm) (middle of chain); Three linked disacharide pentapeptide murein units (uncrosslinked, middle of chain); Three disacharide linked murein units (pentapeptide crosslinked tetrapeptide (A2pm->D-ala) tetrapeptide corsslinked tetrapeptide (A2pm->D-ala)) (middle of chain); Two disacharide linked murein units, tetrapeptide corsslinked tetrapeptide (A2pm->D-ala) (middle of chain); Three disacharide linked murein units (tetrapeptide crosslinked tetrapeptide (A2pm->D-ala) & tetrapeptide corsslinked tetrapeptide (A2pm->D-ala)) (middle of chain); Two linked disacharide pentapeptide and tetrapeptide murein units (uncrosslinked, middle of chain); Two linked disacharide tetrapeptide murein units (uncrosslinked, middle of chain); Two linked disacharide tetrapeptide and tripeptide murein units (uncrosslinked, middle of chain); Two linked disacharide pentapeptide and tripeptide murein units (uncrosslinked, middle of chain); Melibiose; L-Methionine; L Methionine S oxide; L methionine R oxide; D-Mannitol.

Boundary reactions, extracellular space, both ways: Molybdate; Undecaprenyl-diphospho-N-acetylmuramoyl-(N-acetylglucosamine)-L-ala-D-glu-meso-2,6-diaminopimeloyl-D-ala-D-ala; Undecaprenyl diphosphate; Nitrous oxide; NMN; Nitrite; Nitrate; Nitric oxide; Undecaprenyl diphosphate galactose-rhamnose-mannose-abequose-acetyl; Octanoate (n-C8:0); Propionate (n-C3:0); L-Prolinylglycine; Psicoselysine; Putrescine; Pyruvate; Sulfate; Urate; L-Valine; Raffinose; Spermidine; Urea; D-Ribose; L-Rhamnose; Salicin; D-Sorbitol; Sulfite; Sulfur; Sucrose; Trimethylamine; Trimethylamine N-oxide; Toluene; Trehalose; Thiosulfate; Undecaprenyl phosphate; Uracil; Xanthine; D-Xylose; L-Xylulose.

Boundary reactions, cytosol, leaves the system: 4-Hydroxy-benzyl alcohol; 5'-deoxyribose; Lipoate (protein bound); Molybdopterin cytosine dinucleotide; (2R,4S)-2-methyl-2,3,3,4-tetrahydroxytetrahydrofuran; Siroheme.